Chlorocyclohexane and chlorobenzene degradation in Yarrowia lipolytica (strain CLIB 122 / E 150)
Subsystem of Path2Models BMID000000140996, a genome-scale metabolic model of Yarrowia lipolytica (strain CLIB 122 / E 150). It holds 2 reactions and 1 gene.
The model assigns no subsystems; reactions are grouped by the KEGG pathway of their KEGG reaction, so a group may be only a fragment of its pathway. Arrows are two-way because the pipeline did not curate directions.

1. 4-carboxymethylenebut-2-en-4-olide lactonohydrolase, EC 3.1.1.45
   H2O + 2,5-dichloro-trans-dienelactone <-> H(+) + 2,5-dichloro-4-oxohex-2-enedioate(2-)  (intracellular)
   Genes: YALI0C20625g

2. R05511, EC 3.1.1.45
   H2O + cis-2-chloro-4-carboxylatomethylenebut-2-en-1,4-olide <-> H(+) + 2-chloromaleylacetate  (intracellular)
   Genes: YALI0C20625g